One subsystem of AGORA2 Bifidobacterium bifidum ATCC 29521, a genome-scale metabolic model of Bifidobacterium bifidum ATCC 29521, version 2.01: 47 reactions and 16 genes.

reaction | equation | compartment | EC | gene rule | PMID
CDP-glycerol polyglycerophosphate glycerophosphotransferase | N-Acetyl-beta-D-mannosaminyl-1,4-N-acetyl-D- glucosaminyldiphosphoundecaprenol + 45 CDPglycerol <=> 45 CMP + 45 H+ + Prenol-45n teichoic acid | cytosol | - | - | -
D-alanine-polyphosphoribitol ligase | 45 D-alanine + 45 ATP + Prenol-45n teichoic acid => 45 AMP + 45 H2O + 45 Diphosphate + Prenol-45n teichoic acid-alanine substituted | cytosol | - | - | -
Teichoic acid D-alanine substituted export | Peptidoglycan polymer (n-1 subunits) + Prenol-45n teichoic acid-alanine substituted <=> glycerol teichoic acid (n=45), linked, D-ala substituted + Undecaprenyl phosphate | cytosol | - | (BBBF_RS03515 or BBBF_RS00300) and BBBF_RS03510 | -
UDP-N-acetylglucosamine:undecaprenylphosphate N-acetylglucosamine -1-phosphate transferase | UDP-N-acetyl-alpha-D-glucosamine(2-) + Undecaprenyl phosphate => UMP + Undecaprenyl diphospho N-acetyl-glucosamine | cytosol | 2.7.8.33 | BBBF_RS06935 | -
Minor teichoic acid synthesis (n=30) | H2O + 30 UDP-N-acetyl-D-galactosamine(2-) + 30 UDPglucose <=> minor teichoic acid (acetylgalactosamine glucose phosphate, n=30) + 30 UDP + 30 UMP | cytosol | - | - | -
phospho-N-acetylmuramoyl-pentapeptide-transferase (gamma-glutamate) | UDP-N-acetylmuramoyl-L-alanyl-gamma-D-glutamyl-L-lysyl-D-alanyl-D-alanine + Undecaprenyl phosphate => Undecaprenyl-diphospho-N-acetylmuramoyl-L-alanyl-gamma-D-glutamyl-L-lysyl-D-alanyl-D-alanine + UMP | cytosol | 2.7.8.13 | mraY | -
UDP-N-acetylglucosamine-N-acetylmuramyl-(pentapeptide)pyrophosphoryl-undecaprenol N-acetylglucosamine transferase | Undecaprenyl-diphospho-N-acetylmuramoyl-L-alanyl-gamma-D-glutamyl-L-lysyl-D-alanyl-D-alanine + UDP-N-acetyl-alpha-D-glucosamine(2-) => H+ + Undecaprenyl-diphospho-N-acetylmuramoyl-(N-acetylglucosamine)-L-alanyl-gamma-D-glutamyl-L-lysyl-D-alanyl-D-alanine + UDP | cytosol | 2.4.1.227 | BBBF_RS02765 | -
glutamine synthetase (uaaGgla) | ATP + Ammonium + Undecaprenyl-diphospho-N-acetylmuramoyl-(N-acetylglucosamine)-L-alanyl-gamma-D-glutamyl-L-lysyl-D-alanyl-D-alanine => ADP + H+ + phosphate + Undecaprenyl-diphospho-N-acetylmuramoyl-(N-acetylglucosamine)-L-alanyl-D-isoglutaminyl-L-lysyl-D-alanyl-D-alanine | cytosol | 6.3.1.2 | glnA or glnA | -
phospho-N-acetylmuramoyl-pentapeptide-transferase (meso-2,6-diaminopimelate) | Undecaprenyl phosphate + UDP-N-acetylmuramoyl-L-alanyl-D-glutamyl-meso-2,6-diaminopimeloyl-D-alanyl-D-alanine => Undecaprenyl-diphospho-N-acetylmuramoyl-L-alanyl-D-glutamyl-meso-2,6-diaminopimeloyl-D-alanyl-D-alanine + UMP | cytosol | 2.7.8.13 | mraY | -
UDP-N-acetylglucosamine-N-acetylmuramyl-(pentapeptide)pyrophosphoryl-undecaprenol N-acetylglucosamine transferase | UDP-N-acetyl-alpha-D-glucosamine(2-) + Undecaprenyl-diphospho-N-acetylmuramoyl-L-alanyl-D-glutamyl-meso-2,6-diaminopimeloyl-D-alanyl-D-alanine => H+ + Undecaprenyl-diphospho-N-acetylmuramoyl-(N-acetylglucosamine)-L-ala-D-glu-meso-2,6-diaminopimeloyl-D-ala-D-ala + UDP | cytosol | 2.4.1.227 | BBBF_RS02765 | -
glutamine synthetase (uaagmda) | ATP + Ammonium + Undecaprenyl-diphospho-N-acetylmuramoyl-(N-acetylglucosamine)-L-ala-D-glu-meso-2,6-diaminopimeloyl-D-ala-D-ala => ADP + H+ + phosphate + Undecaprenyl-diphospho-N-acetylmuramoyl-(N-acetylglucosamine)-L-alanyl-D-glutaminyl-meso-2,6-diaminopimeloyl-D-alanyl-D-alanine | cytosol | 6.3.1.2 | glnA or glnA | -
Peptidoglycan subunit synthesis | Peptidoglycan polymer (n-1 subunits) + H+ + Undecaprenyl-diphospho-N-acetylmuramoyl-(N-acetylglucosamine)-L-ala-D-glu-meso-2,6-diaminopimeloyl-D-ala-D-ala => Peptidoglycan polymer (n subunits) + CO2 + Undecaprenyl diphosphate | cytosol | - | BBBF_RS02010 or BBBF_RS08685 | -
undecaprenyl-diphosphatase | H2O + Undecaprenyl diphosphate => H+ + phosphate + Undecaprenyl phosphate | cytosol | 3.6.1.27 | uppP | -
Teichoic acid glucose substituted export | Peptidoglycan polymer (n-1 subunits) + Prenol-45n teichoic acid-glucose substituted <=> glycerol teichoic acid (n=45), linked, glucose substituted + Undecaprenyl phosphate | cytosol | - | (BBBF_RS00300 or BBBF_RS03515) and BBBF_RS03510 | -
Teichoic acid unsubstituted export | Peptidoglycan polymer (n-1 subunits) + Prenol-45n teichoic acid <=> glycerol teichoic acid (n=45), linked, unsubstituted + Undecaprenyl phosphate | cytosol | - | (BBBF_RS00300 or BBBF_RS03515) and BBBF_RS03510 | -
Polyglycerol-phosphate alpha-glucosyltransferase | Prenol-45n teichoic acid + 45 UDPglucose <=> 45 H+ + Prenol-45n teichoic acid-glucose substituted + 45 UDP | cytosol | - | - | -
glucosamine-1-phosphate N-acetyltransferase | Acetyl-CoA + D-Glucosamine 1-phosphate => N-Acetyl-D-glucosamine 1-phosphate + CoA + H+ | cytosol | 2.3.1.157 | glmU and glmU | -
glutamine synthetase (uaaAgld) | ATP + Ammonium + Undecaprenyl-diphospho-N-acetylmuramoyl-(N-acetylglucosamine)-L-alanyl-D-glutamyl-L-lysyl-D-alanyl-D-alanine => ADP + H+ + phosphate + Undecaprenyl-diphospho-N-acetylmuramoyl-(N-acetylglucosamine)-L-alanyl-D-glutaminyl-L-lysyl-D-alanyl-D-alanine | cytosol | 6.3.1.2 | glnA or glnA | -
isoheptadecanoyl-UDP-glucosyltransferase (monoglucosyl) | 1,2-Diisoheptadecanoyl-sn-glycerol + UDPglucose <=> H+ + Monoglucosyl-1,2 diisoheptadecanoylglycerol + UDP | cytosol | - | - | -
isoheptadecanoyl-UDP-glucosyltransferase (diglucosyl) | Monoglucosyl-1,2 diisoheptadecanoylglycerol + UDPglucose <=> Diglucosyl-1,2 diisoheptadecanoylglycerol + H+ + UDP | cytosol | - | - | -
isoheptadecanoyl-lipoteichoic acid synthesis (n=24), linked, unsubstituted | 24 CDPglycerol + Diglucosyl-1,2 diisoheptadecanoylglycerol <=> 24 CMP + 24 H+ + Isoheptadecanoyllipoteichoic acid (n=24), linked, unsubstituted | cytosol | 2.7.8.12 | - | -
Isoheptadecanoyl-lipoteichoic acid synthesis n=24 linked glucose substituted | Isoheptadecanoyllipoteichoic acid (n=24), linked, unsubstituted + 24 UDPglucose <=> 24 H+ + Isoheptadecanoyllipoteichoic acid (n=24), linked, glucose substituted + 24 UDP | cytosol | - | - | -
Isoheptadecanoyl-lipoteichoic acid synthesis n=24 unlinked D-alanine substituted | 24 D-alanine + 24 ATP + Isoheptadecanoyllipoteichoic acid (n=24), linked, unsubstituted => 24 AMP + 24 H2O + Isoheptadecanoyllipoteichoic acid (n=24), linked, D-alanine substituted + 24 Diphosphate | cytosol | - | - | -
isoheptadecanoyl-lipoteichoic acid synthesis (n=24), linked, N-acetylglucosamine substituted | Isoheptadecanoyllipoteichoic acid (n=24), linked, unsubstituted + 24 UDP-N-acetyl-alpha-D-glucosamine(2-) <=> 24 H+ + Isoheptadecanoyllipoteichoic acid (n=24), linked, N-acetyl-D-glucosamine + 24 UDP | cytosol | 2.7.8.- | BBBF_RS06935 | -
phosphoglucosamine mutase | D-Glucosamine 1-phosphate <=> D-Glucosamine 6-phosphate | cytosol | 5.4.2.10 | glmM | -
Stearoyl-UDP-glucosyltransferase monoglucosyl | 1,2-Diacyl-sn-glycerol (dioctadecanoyl, n-C18:0) + UDPglucose => H+ + Monoglucosyl-1,2 distearoylglycerol + UDP | cytosol | - | - | -
Stearoyl-UDP-glucosyltransferase diglucosyl | Monoglucosyl-1,2 distearoylglycerol + UDPglucose => Diglucosyl-1,2 distearoylglycerol + H+ + UDP | cytosol | - | - | -
stearoyl-lipoteichoic acid synthesis (n=24), linked, unsubstituted | 24 CDPglycerol + Diglucosyl-1,2 distearoylglycerol <=> 24 CMP + 24 H+ + Stearoyllipoteichoic acid (n=24), linked, unsubstituted | cytosol | 2.7.8.12 | - | -
Stearoyl-lipoteichoic acsd synthesis n=24 linked glucose substituted | Stearoyllipoteichoic acid (n=24), linked, unsubstituted + 24 UDPglucose <=> 24 H+ + Stearoyllipoteichoic acid (n=24), linked, glucose substituted + 24 UDP | cytosol | - | - | -
Stearoyl-lipoteichoic acid synthesis n=24 unlinked D-alanine substituted | 24 D-alanine + 24 ATP + Stearoyllipoteichoic acid (n=24), linked, unsubstituted => 24 AMP + 24 H2O + 24 Diphosphate + Stearoyllipoteichoic acid (n=24), linked, D-alanine substituted | cytosol | - | - | -
stearoyl-lipoteichoic acid synthesis (n=24), linked, N-acetylglucosamine substituted | Stearoyllipoteichoic acid (n=24), linked, unsubstituted + 24 UDP-N-acetyl-alpha-D-glucosamine(2-) <=> 24 H+ + Stearoyllipoteichoic acid (n=24), linked, N-acetyl-D-glucosamine + 24 UDP | cytosol | 2.7.8.- | BBBF_RS06935 | -
anteisoheptadecanoyl-lipoteichoic acid synthesis (n=24), linked, unsubstituted | 24 CDPglycerol + Diglucosyl-1,2 dianteisoheptadecanoylglycerol <=> Anteisoheptadecanoyllipoteichoic acid (n=24), linked, unsubstituted + 24 CMP + 24 H+ | cytosol | 2.7.8.12 | - | -
Anteisoheptadecanoyl-lipoteichoic acid synthesis n=24 linked glucose substituted | Anteisoheptadecanoyllipoteichoic acid (n=24), linked, unsubstituted + 24 UDPglucose <=> Anteisoheptadecanoyllipoteichoic acid (n=24), linked, glucose substituted + 24 H+ + 24 UDP | cytosol | - | - | -
Anteisoheptadecanoyl-lipoteichoic acid synthesis n=24 unlinked D-alanine substituted | Anteisoheptadecanoyllipoteichoic acid (n=24), linked, unsubstituted + 24 D-alanine + 24 ATP => Anteisoheptadecanoyllipoteichoic acid (n=24), linked, D-alanine substituted + 24 AMP + 24 H2O + 24 Diphosphate | cytosol | - | - | -
anteisoheptadecanoyl-lipoteichoic acid synthesis (n=24), linked, N-acetylglucosamine substituted | Anteisoheptadecanoyllipoteichoic acid (n=24), linked, unsubstituted + 24 UDP-N-acetyl-alpha-D-glucosamine(2-) <=> Anteisoheptadecanoyllipoteichoic acid (n=24), linked, N-acetyl-D-glucosamine + 24 H+ + 24 UDP | cytosol | 2.7.8.- | BBBF_RS06935 | -
myristoyl-lipoteichoic acid synthesis (n=24), linked, N-acetylglucosamine substituted | Myristoyllipoteichoic acid (n=24), linked, unsubstituted + 24 UDP-N-acetyl-alpha-D-glucosamine(2-) <=> 24 H+ + Myristoyllipoteichoic acid (n=24), linked, N-acetyl-D-glucosamine + 24 UDP | cytosol | 2.7.8.- | BBBF_RS06935 | -
palmitoyl-lipoteichoic acid synthesis (n=24), linked, N-acetylglucosamine substituted | Palmitoyllipoteichoic acid (n=24), linked, unsubstituted + 24 UDP-N-acetyl-alpha-D-glucosamine(2-) <=> 24 H+ + Palmitoyllipoteichoic acid (n=24), linked, N-acetyl-D-glucosamine + 24 UDP | cytosol | 2.7.8.- | BBBF_RS06935 | -
anteisopentadecanoyl-lipoteichoic acid synthesis (n=24), linked, N-acetylglucosamine substituted | Anteisopentadecanoyllipoteichoic acid (n=24), linked, unsubstituted + 24 UDP-N-acetyl-alpha-D-glucosamine(2-) <=> Anteisopentadecanoyllipoteichoic acid (n=24), linked, N-acetyl-D-glucosamine + 24 H+ + 24 UDP | cytosol | 2.7.8.- | BBBF_RS06935 | -
isotetradecanoyl-lipoteichoic acid synthesis (n=24), linked, N-acetylglucosamine substituted | Isotetradecanoyllipoteichoic acid (n=24), linked, unsubstituted + 24 UDP-N-acetyl-alpha-D-glucosamine(2-) <=> 24 H+ + Isotetradecanoyllipoteichoic acid (n=24), linked, N-acetyl-D-glucosamine + 24 UDP | cytosol | 2.7.8.- | BBBF_RS06935 | -
isopentadecanoyl-lipoteichoic acid synthesis (n=24), linked, N-acetylglucosamine substituted | Isopentadecanoyllipoteichoic acid (n=24), linked, unsubstituted + 24 UDP-N-acetyl-alpha-D-glucosamine(2-) <=> 24 H+ + Isopentadecanoyllipoteichoic acid (n=24), linked, N-acetyl-D-glucosamine + 24 UDP | cytosol | 2.7.8.- | BBBF_RS06935 | -
isohexadecanoyl-lipoteichoic acid synthesis (n=24), linked, N-acetylglucosamine substituted | Isohexadecanoyllipoteichoic acid (n=24), linked, unsubstituted + 24 UDP-N-acetyl-alpha-D-glucosamine(2-) <=> 24 H+ + Isohexadecanoyllipoteichoic acid (n=24), linked, N-acetyl-D-glucosamine + 24 UDP | cytosol | 2.7.8.- | BBBF_RS06935 | -
UDP-N-acetylenolpyruvoylglucosamine reductase | H+ + NADPH + UDP-N-acetyl-3-O-(1-carboxyvinyl)-D-glucosamine => NADP+ + UDP-N-acetylmuramate | cytosol | 1.1.1.158 | BBBF_RS07865 | -
UDP-N-acetylmuramoyl-L-alanine synthetase | L-alanine + ATP + UDP-N-acetylmuramate => ADP + H+ + phosphate + UDP-N-acetylmuramoyl-L-alanine | cytosol | 6.3.2.8 | murC | -
UDP-N-acetylmuramoyl-L-alanyl-D-glutamate synthetase | ATP + D-Glutamate + UDP-N-acetylmuramoyl-L-alanine => ADP + H+ + phosphate + UDP-N-acetylmuramoyl-L-alanyl-D-glutamate | cytosol | 6.3.2.9 | murD | -
UDP-N-acetylmuramoyl-L-alanyl-D-glutamyl-meso-2,6-diaminopimelate synthetase | meso-2,6-Diaminoheptanedioate + ATP + UDP-N-acetylmuramoyl-L-alanyl-D-glutamate => ADP + H+ + phosphate + UDP-N-acetylmuramoyl-L-alanyl-D-gamma-glutamyl-meso-2,6-diaminopimelate | cytosol | 6.3.2.13 | BBBF_RS02740 | -
UDP-N-acetylmuramoyl-L-alanyl-D-glutamyl-meso-2,6-diaminopimeloyl-D-alanyl-D-alanine synthetase | D-Alanyl-D-alanine + ATP + UDP-N-acetylmuramoyl-L-alanyl-D-gamma-glutamyl-meso-2,6-diaminopimelate => ADP + H+ + phosphate + UDP-N-acetylmuramoyl-L-alanyl-D-glutamyl-meso-2,6-diaminopimeloyl-D-alanyl-D-alanine | cytosol | 6.3.2.15 | - | -
Undecaprenyl diphosphate synthase | Farnesyl diphosphate + 8 Isopentenyl diphosphate => 8 Diphosphate + Undecaprenyl diphosphate | cytosol | 2.5.1.31 | - | -

Genes: BBBF_RS06935, glmU, glnA, mraY, BBBF_RS02010, BBBF_RS08685, glmM, BBBF_RS03515, BBBF_RS00300, BBBF_RS03510, BBBF_RS02740, BBBF_RS02765, murD, murC, BBBF_RS07865, uppP

Subsystem: Cell wall biosynthesis